AGORA2 Klebsiella pneumoniae 1191100241, a genome-scale metabolic model of Klebsiella pneumoniae 1191100241: subsystems with one or two reactions
Reactions are grouped by the subsystem they have in other AGORA2 strains.

Biosynthesis of 12-, 14- and 16-membered macrolides
- 10-Deoxymethymycin + proton + Nicotinamide adenine dinucleotide phosphate - reduced + O2 => Water + Methymycin + Nicotinamide adenine dinucleotide phosphate in the cytoplasm. 10-deoxymethymycin,reduced ferredoxin:oxygen oxidoreductase (methymycin-forming), encoded by WP_019725342.1.
- 10-Deoxymethymycin + proton + Nicotinamide adenine dinucleotide phosphate - reduced + O2 => Water + Nicotinamide adenine dinucleotide phosphate + Neomethymycin in the cytoplasm. 10-deoxymethymycin,reduced ferredoxin:oxygen oxidoreductase (neomethymycin-forming), encoded by WP_019725342.1.

Polycyclic aromatic hydrocarbon degradation
- 1-Hydroxy-2-naphthoate + 2 proton + Nicotinamide adenine dinucleotide - reduced + O2 => 1,2-Naphthalenediol + Carbon dioxide + Water + Nicotinamide adenine dinucleotide in the cytoplasm. Salicylate hydroxylase (EC 1.14.13.1), encoded by ISC_RS0126690.
- proton + Nicotinamide adenine dinucleotide - reduced + O2 + Salicylic acid, o-Hydroxybenzoic acid => Catechol + Carbon dioxide + Water + Nicotinamide adenine dinucleotide in the cytoplasm. salicylate,NADH:oxygen oxidoreductase (1-hydroxylating, decarboxylating) (EC 1.14.13.1), encoded by ISC_RS0126690.

Toluene degradation
- (Hydroxymethylphenyl)succinyl-CoA + Nicotinamide adenine dinucleotide <=> Benzoylsuccinyl-CoA + proton + Nicotinamide adenine dinucleotide - reduced in the cytoplasm. (3S)-3-Hydroxyacyl-CoA:NAD+ oxidoreductase, encoded by ISC_RS0116940 or ISC_RS0120040 or ISC_RS0106630.
- 4-Methylmuconolactone <=> 3-Methylmuconolactone in the cytoplasm. 4-Carboxymethyl-4-methylbut-2-en-1,4-olide methylmutase, encoded by WP_004151322.1.

Carbon fixation pathways in prokaryotes
- 3-hydroxypropanoyl-CoA(4-) <=> Water + acryloyl-CoA(4-) in the cytoplasm. 3-Hydroxypropionyl-CoA hydro-lyase, encoded by ISC_RS0120040 or ISC_RS0116940 or ISC_RS0122040 or WP_002911425.1.

alpha-Linolenic acid metabolism
- 8-[(1R,2R)-3-Oxo-2-{(Z)-pent-2-enyl}cyclopentyl]octanoate + Nicotinamide adenine dinucleotide phosphate <=> 9(S),13(S)-12-Oxo-PDA + proton + Nicotinamide adenine dinucleotide phosphate - reduced in the cytoplasm. 8-[(1R,2R)-3-oxo-2-{(Z)-pent-2-enyl}cyclopentyl]octanoate:NADP+ 4-oxidoreductase, encoded by WP_002902287.1.

Tropane, piperidine and pyridine alkaloid biosynthesis
- L-allysine => Water + proton + 1-piperideine-6-carboxylate in the cytoplasm. 2-Aminoadipate 6-semialdehyde (EC 1.2.1.31, 1.4.1.18), encoded by ISC_RS0118490.

Glycine, serine and threonine metabolism
- 2-Aminobut-2-enoate + Water <=> 2-Oxobutanoate + Ammonium in the cytoplasm. 2-Aminobut-2-enoate aminohydrolase (spontaneous), encoded by ISC_RS0122295.

Phosphonate and phosphinate metabolism
- (2-Aminoethyl)phosphonate + Pyruvate => L-alanine + Phosphonoacetaldehyde in the cytoplasm. 2 aminoethylphosphonate pyruvate transaminase (EC 2.6.1.37), encoded by ISC_RS0122840.

Ether lipid metabolism
- Acyl coenzyme A + 1-Alkenylglycerophosphocholine <=> Choline plasmalogen + Coenzyme A + proton in the cytoplasm. Acyl-CoA:1-O-alk-1-enyl-glycero-3-phosphocholine 2-O-acyltransferase, encoded by WP_002922462.1.

Stilbene, coumarine and lignin synthesis
- cis-beta-D-Glucosyl-2-hydroxycinnamate + Water => cis-2-coumarate + D-glucose + proton in the cytoplasm. Beta-D-Glucosyl-2-Coumarinate Glucohydrolase (EC 3.2.1.21), encoded by ISC_RS01000000131355.

Atrazine degradation
- Biuret + Water <=> Allophanate + Ammonium in the cytoplasm. biuret amidohydrolase, encoded by WP_004174081.1 or ISC_RS0111215.
- Biuret + Water + proton <=> Carbon dioxide + Ammonium + Urea in the cytoplasm. Biuret amidohydrolase, encoded by ISC_RS0111215 or WP_004174081.1.

Transport, extracellular
- Benzamide [extracellular] <=> Benzamide [periplasm]. Benzamide diffusion extracellular to periplasm, no gene assigned.

C5-branched dibasic acid metabolism
- (3S)-Citryl-CoA <=> Acetyl-CoA + proton + Oxaloacetate in the cytoplasm. (3S)-citryl-CoA oxaloacetate-lyase (acetyl-CoA-forming), encoded by ISC_RS0125795 or WP_002900669.1.

Oxidative phosphorylation
- 2 Ferrocytochrome C + Hydrogen peroxide + 2 proton => 2 Ferricytochrome c + 2 Water in the cytoplasm. Cytochrome c peroxidase (EC 1.11.1.5), encoded by WP_004176158.1.
- Water + Diphosphate => proton + 2 hydrogenphosphate in the cytoplasm. Inorganic Diphosphatase (EC 3.6.1.1), encoded by ISC_RS0118595 or WP_002886766.1 or ISC_RS0125865 or WP_002916848.1.

Cyanoamino acid metabolism
- Cyanoglucoside + Water <=> Cyanohydrin + D-glucose in the cytoplasm. Cyanoglycoside glucohydrolase, encoded by ISC_RS01000000131355.
- (Z)-Phenylacetaldehyde oxime <=> Benzyl cyanide + Water in the cytoplasm. (Z)-phenylacetaldehyde-oxime hydro-lyase, encoded by ISC_RS0122545 or WP_019725468.1.

Biosynthesis of siderophore group nonribosomal peptides
- Water + Isochorismate => 2,3-Dihydro-2,3-dihydroxybenzoate + Pyruvate in the cytoplasm. isochorismatase (EC 3.3.2.1), encoded by ISC_RS0105675 or WP_001351729.1 or WP_002893884.1 or ISC_RS0105035 or WP_004144609.1 or ISC_RS0124570.
- 2,3-Dihydro-2,3-dihydroxybenzoate + Nicotinamide adenine dinucleotide <=> 2,3-Dihydroxybenzoate + proton + Nicotinamide adenine dinucleotide - reduced in the cytoplasm. 2,3-dihydro-2,3-dihydroxybenzoate dehydrogenase (EC 1.3.1.28), encoded by ISC_RS0105670.

Nicotine degradation
- 2,3-Dimethylmalate <=> Propionate + Pyruvate in the cytoplasm. 2,3-Dimethylmalate pyruvate-lyase, encoded by WP_002913098.1.

Diterpenoid biosynthesis
- 2-Oxoglutarate + Gibberellin A9 + O2 <=> Carbon dioxide + Gibberellin A4 + Succinate in the cytoplasm. (Gibberellin-9),2-oxoglutarate:oxygen oxidoreductase (3beta-hydroxylating), encoded by WP_019725514.1.
- 2-Oxoglutarate + Gibberellin 20 + O2 => Carbon dioxide + Gibberellin 1 + Succinate in the cytoplasm. (Gibberellin-20),2-oxoglutarate:oxygen oxidoreductase (3beta-hydroxylating), encoded by WP_019725514.1.

Heparan sulfate degradation
- Water + Lactulose => D-Fructose + D-Galactose in the cytoplasm. B-galactosidase (Lactulose), encoded by 1074486.3.1220_12.peg or 1074486.3.2476_16.peg or 1074486.3.5651_12.peg.

tRNA Charging
- L-Glutamyl-tRNA(Glu) + proton + Nicotinamide adenine dinucleotide phosphate - reduced => L-Glutamate 1-semialdehyde + Nicotinamide adenine dinucleotide phosphate + tRNA (Glu) in the cytoplasm. glutamyl-tRNA reductase (EC 1.2.1.70), encoded by WP_002910404.1 or ISC_RS0106240.
- ATP + L-glutamate + tRNA (Glu) => AMP + L-Glutamyl-tRNA(Glu) + Diphosphate in the cytoplasm. Glutamyl-tRNA synthetase (EC 6.1.1.17), encoded by ISC_RS0116805.

Inorganic ion metabolism
- Mercury + Nicotinamide adenine dinucleotide phosphate <=> proton + Hg2+ + Nicotinamide adenine dinucleotide phosphate - reduced in the cytoplasm. Hg:NADP+ oxidoreductase, encoded by ISC_RS0108995.

Glycosphingolipid metabolism
- gibberellin A1(1-) + Water => GA2 + D-Galactose in the cytoplasm. Beta-Galactosidase (EC 3.2.1.23), encoded by ISC_RS0106150 or ISC_RS0112835 or WP_002892001.1 or ISC_RS0128660 or WP_019725355.1 or ISC_RS0118640.

Arachidonic acid metabolism
- 5(S)-HPETE(1-) + 2 Reduced glutathione => 5(S)-HETE + Oxidized glutathione + Water in the cytoplasm. Glutathione Peroxidase (EC 1.11.1.9), encoded by WP_004180371.1 or ISC_RS0123230 or WP_002901230.1.

Bile acid synthesis
- proton + Nicotinamide adenine dinucleotide phosphate - reduced + O2 + (24S)-24-hydroxycholesterol => Water + Nicotinamide adenine dinucleotide phosphate + (24S)-7alpha,24-dihydroxycholesterol in the cytoplasm. 24-Hydroxycholesterol 7Alpha-Hydroxylase (EC 1.14.13.99), encoded by WP_019725612.1.
- Nicotinamide adenine dinucleotide + 5beta-cholestane-3alpha,7alpha,26-triol <=> proton + Nicotinamide adenine dinucleotide - reduced + 3alpha,7alpha-dihydroxy-5beta-cholestan-26-al in the cytoplasm. Alcohol Dehydrogenase Bile Acid Biosynthesis, encoded by WP_004178400.1 or WP_002901258.1 or WP_019724894.1 or ISC_RS0116625 or ISC_RS0125860 or ISC_RS0102595 or WP_002901714.1 or WP_002904422.1 or WP_025987781.1 or ISC_RS0105570 or WP_019725315.1 or ISC_RS01000000133230 or WP_004151164.1.

Histone phosphorylation
- Protein serine <=> [Protein]-D-serine in the cytoplasm. [Protein]-L-serine epimerase, encoded by WP_002883026.1 or ISC_RS0121450.
- ATP + Protein histidine => ADP + proton + Protein N-pros-phosphohistidine in the cytoplasm. ATP:protein-L-histidine N(pi)-phosphotransferase, encoded by ISC_RS0110055 or ISC_RS0120235 or WP_002913195.1.

Limonene and pinene degradation
- cis-2-Methyl-5-isopropylhexa-2,5-dienal + Water + Nicotinamide adenine dinucleotide <=> cis-2-Methyl-5-isopropylhexa-2,5-dienoic acid + 2 proton + Nicotinamide adenine dinucleotide - reduced in the cytoplasm. cis-2-Methyl-5-isopropylhexa-2,5-dienal dehydrogenase, encoded by WP_002913227.1 or WP_002920570.1 or ISC_RS0120545.
- Water + Nicotinamide adenine dinucleotide + trans-2-Methyl-5-isopropylhexa-2,5-dienal <=> 2 proton + Nicotinamide adenine dinucleotide - reduced + trans-2-Methyl-5-isopropylhexa-2,5-dienoic acid in the cytoplasm. trans-2-Methyl-5-isopropylhexa-2,5-dienal dehydrogenase, encoded by ISC_RS0120545 or WP_002913227.1 or WP_002920570.1.

O-glycan degradation
- GT1b + Water => N-acetylneuraminate + GD1b in the cytoplasm. Sialidase, Cytosol (Neu2), encoded by ISC_RS0125225 or ISC_RS0103480 or WP_019725518.1 or WP_019725438.1.

Primary amine metabolism
- p-Hydroxyphenylethanolamine <=> (4-hydroxyphenyl)acetaldehyde + Ammonium in the cytoplasm. Octopamine hydro-lyase (deaminating), encoded by ISC_RS0106730 or WP_004175029.1.

D-Arginine and D-ornithine metabolism
- Ornithine <=> D-ornithinium(1+) in the cytoplasm. Ornithine racemase, encoded by ISC_RS0120040 or ISC_RS0116940.

Aminophosphonate metabolism
- Water + Phosphonoacetaldehyde => Acetaldehyde + hydrogenphosphate in the cytoplasm. phosphonoacetaldehyde hydrolase (EC 3.11.1.1), encoded by WP_015959164.1 or ISC_RS0122845.

CoA catabolism
- Water + pantetheine => cysteaminium + (R)-Pantothenate in the cytoplasm. (R)-Pantetheine Amidohydrolase (EC 3.5.1.92), encoded by WP_002903056.1 or WP_002901538.1 or ISC_RS0115885 or ISC_RS0128805.
- N-[(R)-pantothenoyl]-L-cysteinate + ATP <=> N-((R)-4-Phosphopantothenoyl)-L-cysteine + ADP + proton in the cytoplasm. ATP:Pantothenate 4-Phosphotransferase (EC 2.7.1.33), encoded by ISC_RS0111290.

Lipoate metabolism
- ATP + Lipoate <=> lipoyl-AMP(1-) + Diphosphate in the cytoplasm. RE1944 (EC 2.3.1.65), encoded by ISC_RS0122760 or ISC_RS0117535 or ISC_RS0117530.

Phosphatidylinositol phosphate metabolism
- Water + 1-phosphatidyl-1D-myo-inositol 3-phosphate(3-) <=> 1-phosphatidyl-1D-myo-inositol(1-) + hydrogenphosphate in the cytoplasm. RE3270C, encoded by WP_004140335.1.

Taurine and hypotaurine metabolism
- Water + Hypotaurine + Nicotinamide adenine dinucleotide <=> proton + Nicotinamide adenine dinucleotide - reduced + Taurine in the cytoplasm. Hypotaurine:NAD+ Oxidoreductase, encoded by WP_019725314.1.
- L-arginine + Taurine <=> Ornithine + Taurocyamine in the cytoplasm. L-arginine:taurine amidinotransferase, encoded by WP_002913732.1 or WP_002887897.1 or ISC_RS0103155 or ISC_RS0100020 or ISC_RS0116100.